Lactobacillus amylovorus CAG:719 (Tjmoutinho/Lactobacillus): Peptidoglycan biosynthesis
Organism: Lactobacillus amylovorus CAG:719
7 reactions and 4 genes.
The model file names no subsystems; reactions are grouped by the subsystem or pathway that their identifiers have in BiGG, VMH, KEGG or MetaCyc, so a group may be only a fragment of its pathway.

reaction | equation | compartment | EC | gene rule | PMID
rxn02009_c: UDP-N-acetylmuramoyl-L-alanyl-D-glutamate:L-lysine gamma-ligase (ADP-forming) | ATP + L-Lysine + UDP-N-acetylmuramoyl-L-alanyl-D-glutamate ⇌ ADP + Phosphate + H+ + UDP-N-acetylmuramoyl-L-alanyl-D-glutamyl-L-lysine | cytosol | 6.3.2.7 | 1263084_._3_._peg_._1786 | -
rxn03901_c: Undecaprenyl-diphosphate phosphohydrolase | H2O + Bactoprenyl diphosphate → Phosphate + 2 H+ + Undecaprenylphosphate | cytosol | 3.6.1.27 | - | -
rxn03903_c: UDPMurAc(oyl-L-Ala-D-gamma-Glu-L-Lys-D-Ala-D-Ala):undecaprenyl-phosphate phospho-N-acetylmuramoyl-pentapeptide-transferase | Undecaprenylphosphate + UDPMurAc(oyl-L-Ala-D-gamma-Glu-L-Lys-D-Ala-D-Ala) ⇌ UMP + MurAc(oyl-L-Ala-D-gamma-Glu-L-Lys-D-Ala-D-Ala)-diphospho- undecaprenol | cytosol | 2.7.8.13 | 1263084_._3_._peg_._1626 | -
rxn03904_c: UDP-N-acetylmuramoyl-L-alanyl-gamma-D-glutamyl-meso-2,6-diaminopimeloyl-D-alanyl-D-alanine:undecaprenyl-phosphate phospho-N-acetylmuramoyl-pentapeptide-transferase | Undecaprenylphosphate + UDP-N-acetylmuramoyl-L-alanyl-D-glutamyl-6-carboxy-L-lysyl-D-alanyl- D-alanine ⇌ UMP + Undecaprenyl-diphospho-N-acetylmuramoyl-L-alanyl-D-glutamyl-meso-2-6-diaminopimeloyl-D-alanyl-D-alanine | cytosol | 2.7.8.13 | 1263084_._3_._peg_._1626 | -
rxn03408_c: UDP-N-acetyl-D-glucosamine:undecaprenyl-diphospho-N-acetylmuramoyl-L-alanyl-gamma-D-glutamyl-meso-2,6-diaminopimeloyl-D-alanyl-D-alanine 4-beta-N-acetylglucosaminlytransferase | UDP-N-acetylglucosamine + Undecaprenyl-diphospho-N-acetylmuramoyl-L-alanyl-D-glutamyl-meso-2-6-diaminopimeloyl-D-alanyl-D-alanine ⇌ UDP + Undecaprenyl-diphospho-N-acetylmuramoyl--N-acetylglucosamine-L-ala-D-glu-meso-2-6-diaminopimeloyl-D-ala-D-ala | cytosol | 2.4.1.227 | 1263084_._3_._peg_._1628 | -
rxn03933_c: UDP-N-acetyl-D-glucosamine:N-acetyl-alpha-D-muramyl(oyl-L-Ala-gamma-D-Glu-L-Lys-D-Ala-D-Ala)-diphosphoundecaprenol 4-beta-N-acetylglucosaminlytransferase | UDP-N-acetylglucosamine + MurAc(oyl-L-Ala-D-gamma-Glu-L-Lys-D-Ala-D-Ala)-diphospho- undecaprenol ⇌ UDP + Undecaprenyl-diphospho-N-acetylmuramoyl-(N-acetylglucosamine)-L-alanyl-gamma-D-glutamyl-L-lysyl-D-alanyl-D-alanine | cytosol | 2.4.1.227 | 1263084_._3_._peg_._1628 | -
rxn03407_c: Undecaprenyl-diphospho-N-acetylmuramoyl-(N-acetylglucosamine)-L-alanyl-gamma-D-glutamyl-L-lysyl-D-alanyl-D-alanine:ammonia ligase (ADP-forming) | ATP + NH3 + Undecaprenyl-diphospho-N-acetylmuramoyl-(N-acetylglucosamine)-L-alanyl-gamma-D-glutamyl-L-lysyl-D-alanyl-D-alanine → ADP + Phosphate + H+ + Undecaprenyl-diphospho-N-acetylmuramoyl-(N-acetylglucosamine)-L-alanyl-D-isoglutaminyl-L-lysyl-D-alanyl-D-alanine | cytosol | 6.3.5.- | 1263084_._3_._peg_._1780 | -